Metabolic pathways - Bacillus subtilis subsp. subtilis JH642 (part 3 of 8)
KEGG pathway bsul01100
Organism: Bacillus subtilis subsp. subtilis JH642 (Prokaryotes > Bacteria > Bacilli > Bacillus)
The steps and any description are KEGG's general ones. This genome's genes are matched to them by orthology.

UDP-MurNAc biosynthesis, Fru-6P => UDP-MurNAc (module M00995, complete in this genome)
(3) alpha-D-Glucosamine 1-phosphate <=> N-Acetyl-alpha-D-glucosamine 1-phosphate. Acetyl-CoA + alpha-D-Glucosamine 1-phosphate <=> CoA + N-Acetyl-alpha-D-glucosamine 1-phosphate (R05332, EC 2.3.1.157). Catalysed by bifunctional UDP-N-acetylglucosamine pyrophosphorylase / glucosamine-1-phosphate N-acetyltransferase: gcaD (BSUA_00061).
(4) N-Acetyl-alpha-D-glucosamine 1-phosphate <=> UDP-N-acetyl-alpha-D-glucosamine. UTP + N-Acetyl-alpha-D-glucosamine 1-phosphate <=> Diphosphate + UDP-N-acetyl-alpha-D-glucosamine (R00416, EC 2.7.7.23). Catalysed by bifunctional UDP-N-acetylglucosamine pyrophosphorylase / glucosamine-1-phosphate N-acetyltransferase: gcaD.
(5) UDP-N-acetyl-alpha-D-glucosamine <=> UDP-N-acetyl-3-(1-carboxyvinyl)-D-glucosamine. Phosphoenolpyruvate + UDP-N-acetyl-alpha-D-glucosamine <=> UDP-N-acetyl-3-(1-carboxyvinyl)-D-glucosamine + Orthophosphate (R00660, EC 2.5.1.7). Catalysed by UDP-N-acetylglucosamine 1-carboxyvinyltransferase: murAA (BSUA_03911), murAB (BSUA_03945).
(6) UDP-N-acetyl-3-(1-carboxyvinyl)-D-glucosamine <=> UDP-N-acetylmuramate. UDP-N-acetylmuramate + NAD+ <=> UDP-N-acetyl-3-(1-carboxyvinyl)-D-glucosamine + NADH + H+ (R03191, EC 1.3.1.98). Catalysed by UDP-N-acetylmuramate dehydrogenase: murB (BSUA_01653). Alternatively: UDP-N-acetylmuramate + NADP+ <=> UDP-N-acetyl-3-(1-carboxyvinyl)-D-glucosamine + NADPH + H+ (R03192, EC 1.3.1.98). Catalysed by UDP-N-acetylmuramate dehydrogenase: murB.

Methylcitrate cycle (module M00982, complete in this genome)
(1) Oxaloacetate + Propanoyl-CoA <=> 2-Methylcitrate. 2-Methylcitrate + CoA <=> Propanoyl-CoA + Oxaloacetate + H2O (R00931, EC 2.3.3.5). Catalysed by 2-methylcitrate synthase: citZ.
(2) 2-Methylcitrate <=> 2-Methyl-trans-aconitate. Reaction R11263. No gene is listed for this step.
(3) 2-Methyl-trans-aconitate <=> (Z)-But-2-ene-1,2,3-tricarboxylate. Reaction R11264. No gene is listed for this step.
- Alternative to steps 2-3: 2-Methylcitrate <=> (Z)-But-2-ene-1,2,3-tricarboxylate. 2-Methylcitrate <=> (Z)-But-2-ene-1,2,3-tricarboxylate + H2O (R04424, EC 4.2.1.79). Catalysed by 2-methylcitrate dehydratase: prpD (BSUA_02587).
(4) (Z)-But-2-ene-1,2,3-tricarboxylate <=> (2S,3R)-3-Hydroxybutane-1,2,3-tricarboxylate. (2S,3R)-3-Hydroxybutane-1,2,3-tricarboxylate <=> (Z)-But-2-ene-1,2,3-tricarboxylate + H2O (R04425, EC 4.2.1.99). Catalysed by aconitate hydratase A / 2-methylisocitrate dehydratase: citB.
(5) (2S,3R)-3-Hydroxybutane-1,2,3-tricarboxylate <=> Succinate. (2S,3R)-3-Hydroxybutane-1,2,3-tricarboxylate <=> Pyruvate + Succinate (R00409, EC 4.1.3.30). Catalysed by methylisocitrate lyase: prpB (BSUA_02586).
(6) Succinate <=> Fumarate. Reaction R02164 (sdhA, sdhB, sdhC), as in step 8 of module M00009.
(7) Fumarate <=> (S)-Malate. Reaction R01082 (fumC), as in step 9 of module M00009.
(8) (S)-Malate <=> Oxaloacetate. Reaction R00342 (mdh), as in step 10 of module M00009.

Ornithine biosynthesis, glutamate => ornithine (module M00028, complete in this genome)
(1) L-Glutamate <=> N-Acetyl-L-glutamate. Acetyl-CoA + L-Glutamate <=> CoA + N-Acetyl-L-glutamate (R00259, EC 2.3.1.1). Catalysed by glutamate N-acetyltransferase / amino-acid N-acetyltransferase: argJ (BSUA_01219); N-acetylglutamate synthase: yobR (BSUA_02052).
(2) N-Acetyl-L-glutamate <=> N-Acetyl-L-glutamate 5-phosphate. ATP + N-Acetyl-L-glutamate <=> ADP + N-Acetyl-L-glutamate 5-phosphate (R02649, EC 2.7.2.8). Catalysed by acetylglutamate kinase: argB (BSUA_01220).
(3) N-Acetyl-L-glutamate 5-phosphate <=> N-Acetyl-L-glutamate 5-semialdehyde. N-Acetyl-L-glutamate 5-semialdehyde + Orthophosphate + NADP+ <=> N-Acetyl-L-glutamate 5-phosphate + NADPH + H+ (R03443, EC 1.2.1.38). Catalysed by N-acetyl-gamma-glutamyl-phosphate reductase: argC (BSUA_01218).
(4) N-Acetyl-L-glutamate 5-semialdehyde <=> N-Acetylornithine. N-Acetylornithine + 2-Oxoglutarate <=> N-Acetyl-L-glutamate 5-semialdehyde + L-Glutamate (R02283, EC 2.6.1.11). Catalysed by acetylornithine/N-succinyldiaminopimelate aminotransferase: argD (BSUA_01221).
(5) N-Acetylornithine <=> L-Ornithine. N-Acetylornithine + H2O <=> Acetate + L-Ornithine (R00669, EC 3.5.1.16). Catalysed by acetylornithine deacetylase: yodQ (BSUA_02123). Alternatively: N-Acetylornithine + L-Glutamate <=> L-Ornithine + N-Acetyl-L-glutamate (R02282, EC 2.3.1.35). Catalysed by glutamate N-acetyltransferase / amino-acid N-acetyltransferase: argJ.

Cysteine biosynthesis, methionine => cysteine (module M00609, complete in this genome)
(1) L-Methionine <=> S-Adenosyl-L-methionine. Reaction R00177 (metK), as in step 1 of module M00034.
(2) S-Adenosyl-L-methionine <=> S-Adenosyl-L-homocysteine (R10404, EC 2.1.1.-). Catalysed by putative AdoMet-dependent methyltransferase: yrrT (BSUA_02910).
(3) S-Adenosyl-L-homocysteine <=> S-Ribosyl-L-homocysteine. S-Adenosyl-L-homocysteine + H2O <=> S-Ribosyl-L-homocysteine + Adenine (R00194, EC 3.2.2.9). Catalysed by adenosylhomocysteine nucleosidase: mtnN.
(4) S-Ribosyl-L-homocysteine <=> L-Homocysteine. S-Ribosyl-L-homocysteine <=> (S)-4,5-Dihydroxypentane-2,3-dione + L-Homocysteine (R01291, EC 4.4.1.21). Catalysed by S-ribosylhomocysteine lyase: luxS (BSUA_03257).
(5) L-Homocysteine <=> L-Cystathionine. O-Acetyl-L-serine + L-Homocysteine <=> L-Cystathionine + Acetate (R10305, EC 2.5.1.134). Catalysed by cystathionine beta-synthase (O-acetyl-L-serine): mccA (BSUA_02908).
(6) L-Cystathionine <=> L-Cysteine. L-Cystathionine + H2O <=> L-Cysteine + Ammonia + 2-Oxobutanoate (R01001, EC 4.4.1.1). Catalysed by cystathionine gamma-lyase / homocysteine desulfhydrase: mccB (BSUA_02907).

Bacilysin biosynthesis, prephenate => bacilysin (module M00787, complete in this genome)
(1) Prephenate <=> 3-[(4R)-4-Hydroxycyclohexa-1,5-dien-1-yl]-2-oxopropanoate. Prephenate <=> 3-[(4R)-4-Hydroxycyclohexa-1,5-dien-1-yl]-2-oxopropanoate + CO2 (R10934, EC 4.1.1.100). Catalysed by prephenate decarboxylase: bacA (BSUA_04010).
(2) 3-[(4R)-4-Hydroxycyclohexa-1,5-dien-1-yl]-2-oxopropanoate <=> 3-[(1E,4R)-4-Hydroxycyclohex-2-en-1-ylidene]-2-oxopropanoate (R11065, EC 5.3.3.19). Catalysed by 3-[(4R)-4-hydroxycyclohexa-1,5-dien-1-yl]-2-oxopropanoate isomerase: bacB (BSUA_04009).
(3) 3-[(1E,4R)-4-Hydroxycyclohex-2-en-1-ylidene]-2-oxopropanoate <=> (3E)-3-[(1R,5R,6S)-5-Hydroxy-7-oxabicyclo[4.1.0]heptan-2-ylidene]-2-oxopropanoate. Reaction R11066. No gene is listed for this step.
(4) (3E)-3-[(1R,5R,6S)-5-Hydroxy-7-oxabicyclo[4.1.0]heptan-2-ylidene]-2-oxopropanoate <=> 3-[(1R,2S,5R,6S)-5-Hydroxy-7-oxabicyclo[4.1.0]heptan-2-yl]-2-oxopropanoate. (3E)-3-[(1R,5R,6S)-5-Hydroxy-7-oxabicyclo[4.1.0]heptan-2-ylidene]-2-oxopropanoate + NADH + H+ <=> 3-[(1R,2S,5R,6S)-5-Hydroxy-7-oxabicyclo[4.1.0]heptan-2-yl]-2-oxopropanoate + NAD+ (R11067). Catalysed by bacilysin biosynthesis oxidoreductase BacG: ywfH (BSUA_04004).
(5) 3-[(1R,2S,5R,6S)-5-Hydroxy-7-oxabicyclo[4.1.0]heptan-2-yl]-2-oxopropanoate <=> L-Dihydroanticapsin. 3-[(1R,2S,5R,6S)-5-Hydroxy-7-oxabicyclo[4.1.0]heptan-2-yl]-2-oxopropanoate + L-Phenylalanine <=> L-Dihydroanticapsin + Phenylpyruvate (R11068). Catalysed by bacilysin biosynthesis transaminase BacF: bacF (BSUA_04005).
(6) L-Dihydroanticapsin <=> L-Anticapsin. L-Dihydroanticapsin + NAD+ <=> L-Anticapsin + NADH + H+ (R10917, EC 1.1.1.385). Catalysed by dihydroanticapsin dehydrogenase: bacC (BSUA_04008).
(7) L-Anticapsin <=> Bacilysin. L-Anticapsin + L-Alanine + ATP <=> Bacilysin + Orthophosphate + ADP (R11064, EC 6.3.2.49). Catalysed by L-alanine-L-anticapsin ligase: bacD (BSUA_04007).

Pyrimidine deoxyribonucleotide biosynthesis, UDP => dTTP (module M00938, complete in this genome)
(1) UDP <=> dUDP. Reaction R02018 (nrdE, nrdEB, nrdF, nrdFB), as in step 7 of module M00053.
(2) dUDP <=> dUTP. Reaction R02331 (ndk), as in step 8 of module M00053.
(3) dUTP <=> dUMP. dUTP + H2O <=> dUMP + Diphosphate (R02100, EC 3.6.1.23). Catalysed by dUTP diphosphatase: yncF (BSUA_01898), yosS (BSUA_02157).
(4) dUMP <=> dTMP. dUMP + 5,10-Methylenetetrahydrofolate <=> Dihydrofolate + dTMP (R02101, EC 2.1.1.45). Catalysed by thymidylate synthase: thyA (BSUA_01901), thyB (BSUA_02347).
(5) dTMP <=> dTDP. ATP + dTMP <=> ADP + dTDP (R02094, EC 2.7.4.9). Catalysed by dTMP kinase: tmk (BSUA_00039).
(6) dTDP <=> dTTP. ATP + dTDP <=> ADP + dTTP (R02093, EC 2.7.4.6). Catalysed by nucleoside-diphosphate kinase: ndk.

Adenine ribonucleotide degradation, AMP => Urate (module M00958, complete in this genome)
(1) AMP <=> IMP. Reaction R00181. No gene is listed for this step.
(2) IMP <=> Inosine. IMP + H2O <=> Inosine + Orthophosphate (R01126, EC 3.1.3.5). Catalysed by 5'-nucleotidase: yunD (BSUA_03455); 2',3'-cyclic-nucleotide 2'-phosphodiesterase / 3'-nucleotidase / 5'-nucleotidase: yfkN (BSUA_00858).
(3) From the substrate of step 1: AMP <=> Adenosine. AMP + H2O <=> Adenosine + Orthophosphate (R00183, EC 3.1.3.5). Catalysed by 5'-nucleotidase: yunD; 2',3'-cyclic-nucleotide 2'-phosphodiesterase / 3'-nucleotidase / 5'-nucleotidase: yfkN.
(4) Adenosine <=> Inosine. Adenosine + H2O <=> Inosine + Ammonia (R01560, EC 3.5.4.4). Catalysed by purine-nucleoside/S-methyl-5'-thioadenosine phosphorylase / adenosine deaminase: ylmD.
(5) Inosine <=> Hypoxanthine. Inosine + Orthophosphate <=> Hypoxanthine + alpha-D-Ribose 1-phosphate (R01863, EC 2.4.2.1). Catalysed by purine-nucleoside phosphorylase: pupG (BSUA_02520); purine-nucleoside phosphorylase: deoD (BSUA_02112); purine-nucleoside/S-methyl-5'-thioadenosine phosphorylase / adenosine deaminase: ylmD.
(6) Hypoxanthine <=> Xanthine. Hypoxanthine + NAD+ + H2O <=> Xanthine + NADH + H+ (R01768, EC 1.17.1.4). Catalysed by xanthine dehydrogenase molybdenum-binding subunit: pucD (BSUA_03467); xanthine dehydrogenase FAD-binding subunit: pucC (BSUA_03468); xanthine dehydrogenase iron-sulfur-binding subunit: pucE (BSUA_03466).
(7) Xanthine <=> Urate. Xanthine + NAD+ + H2O <=> Urate + NADH + H+ (R02103, EC 1.17.1.4). Catalysed by xanthine dehydrogenase molybdenum-binding subunit: pucD; xanthine dehydrogenase FAD-binding subunit: pucC; xanthine dehydrogenase iron-sulfur-binding subunit: pucE.

Guanine ribonucleotide biosynthesis, IMP => GDP,GTP (module M00050, complete in this genome)
(1) IMP <=> Xanthosine 5'-phosphate. IMP + NAD+ + H2O <=> Xanthosine 5'-phosphate + NADH + H+ (R01130, EC 1.1.1.205). Catalysed by IMP dehydrogenase: guaB (BSUA_00014).
(2) Xanthosine 5'-phosphate <=> GMP. ATP + Xanthosine 5'-phosphate + Ammonia <=> AMP + Diphosphate + GMP (R01230, EC 6.3.5.2). Catalysed by GMP synthase (glutamine-hydrolysing): guaA (BSUA_00705). Alternatively: ATP + Xanthosine 5'-phosphate + L-Glutamine + H2O <=> AMP + Diphosphate + GMP + L-Glutamate (R01231, EC 6.3.5.2). Catalysed by GMP synthase (glutamine-hydrolysing): guaA.
(3) GMP <=> GDP. ATP + GMP <=> ADP + GDP (R00332, EC 2.7.4.8). Catalysed by guanylate kinase: gmk (BSUA_01699).
(4) GDP <=> GTP. ATP + GDP <=> ADP + GTP (R00330, EC 2.7.4.6). Catalysed by nucleoside-diphosphate kinase: ndk.

Pyrimidine ribonucleotide biosynthesis, UMP => UDP/UTP,CDP/CTP (module M00052, complete in this genome)
(1) UMP <=> UDP. ATP + UMP <=> ADP + UDP (R00158, EC 2.7.4.22). Catalysed by uridylate kinase: pyrH (BSUA_01783).
(2) UDP <=> UTP. ATP + UDP <=> ADP + UTP (R00156, EC 2.7.4.6). Catalysed by nucleoside-diphosphate kinase: ndk.
(3) UTP <=> CTP. ATP + UTP + Ammonia <=> ADP + Orthophosphate + CTP (R00571, EC 6.3.4.2). Catalysed by CTP synthase: pyrG (BSUA_03950). Alternatively: ATP + UTP + L-Glutamine + H2O <=> ADP + Orthophosphate + CTP + L-Glutamate (R00573, EC 6.3.4.2). Catalysed by CTP synthase: pyrG.
(4) CTP <=> CDP. ATP + CDP <=> ADP + CTP (R00570, EC 2.7.4.6). Catalysed by nucleoside-diphosphate kinase: ndk.

NAD biosynthesis, aspartate => quinolinate => NAD (module M00115, complete in this genome)
(1) L-Aspartate <=> Iminoaspartate. L-Aspartate + Oxygen <=> Iminoaspartate + Hydrogen peroxide (R00481, EC 1.4.3.16). Catalysed by L-aspartate oxidase: nadB (BSUA_02973).
(2) Iminoaspartate <=> Quinolinate. Quinolinate + 2 H2O + Orthophosphate <=> Iminoaspartate + Glycerone phosphate (R04292, EC 2.5.1.72). Catalysed by quinolinate synthase: nadA (BSUA_02971).
(3) Quinolinate <=> Nicotinate D-ribonucleotide. Nicotinate D-ribonucleotide + Diphosphate + CO2 <=> Quinolinate + 5-Phospho-alpha-D-ribose 1-diphosphate (R03348, EC 2.4.2.19). Catalysed by nicotinate-nucleotide pyrophosphorylase (carboxylating): nadC (BSUA_02972).
(4) Nicotinate D-ribonucleotide <=> Deamino-NAD+. ATP + Nicotinate D-ribonucleotide <=> Diphosphate + Deamino-NAD+ (R03005, EC 2.7.7.18). Catalysed by nicotinate-nucleotide adenylyltransferase: nadD (BSUA_02742).
(5) Deamino-NAD+ <=> NAD+. ATP + Deamino-NAD+ + Ammonia <=> AMP + Diphosphate + NAD+ (R00189, EC 6.3.1.5). Catalysed by NAD+ synthase: nadE (BSUA_00362).

Pantothenate biosynthesis, valine/L-aspartate => pantothenate (module M00119, complete in this genome)
(1) L-Valine <=> 3-Methyl-2-oxobutanoic acid. Reaction R01214 (ilvE, ilvK), as in step 5 of module M00019.
(2) 3-Methyl-2-oxobutanoic acid <=> 2-Dehydropantoate. 5,10-Methylenetetrahydrofolate + 3-Methyl-2-oxobutanoic acid + H2O <=> Tetrahydrofolate + 2-Dehydropantoate (R01226, EC 2.1.2.11). Catalysed by 3-methyl-2-oxobutanoate hydroxymethyltransferase: panB (BSUA_02410).
(3) 2-Dehydropantoate <=> (R)-Pantoate. (R)-Pantoate + NADP+ <=> 2-Dehydropantoate + NADPH + H+ (R02472, EC 1.1.1.169). Catalysed by 2-dehydropantoate 2-reductase: panE (BSUA_01571), ylbQ (BSUA_01641).
(4) New starting compound: L-Aspartate <=> beta-Alanine. L-Aspartate <=> beta-Alanine + CO2 (R00489, EC 4.1.1.11). Catalysed by aspartate 1-decarboxylase: panD (BSUA_02408).
(5) (R)-Pantoate + beta-Alanine <=> Pantothenate. ATP + (R)-Pantoate + beta-Alanine <=> AMP + Diphosphate + Pantothenate (R02473, EC 6.3.2.1). Catalysed by pantoate--beta-alanine ligase: panC (BSUA_02409).

Coenzyme A biosynthesis, pantothenate => CoA (module M00120, complete in this genome)
(1) Pantothenate <=> D-4'-Phosphopantothenate. ATP + Pantothenate <=> ADP + D-4'-Phosphopantothenate (R03018, EC 2.7.1.33). Catalysed by type I pantothenate kinase: coaA (BSUA_02549); type III pantothenate kinase: coaX (BSUA_00083).
(2) D-4'-Phosphopantothenate <=> (R)-4'-Phosphopantothenoyl-L-cysteine. CTP + D-4'-Phosphopantothenate + L-Cysteine <=> CMP + Diphosphate + (R)-4'-Phosphopantothenoyl-L-cysteine (R04231, EC 6.3.2.5). Catalysed by phosphopantothenoylcysteine decarboxylase / phosphopantothenate---cysteine ligase: coaBC (BSUA_01701).
(3) (R)-4'-Phosphopantothenoyl-L-cysteine <=> Pantetheine 4'-phosphate. (R)-4'-Phosphopantothenoyl-L-cysteine <=> Pantetheine 4'-phosphate + CO2 (R03269, EC 4.1.1.36). Catalysed by phosphopantothenoylcysteine decarboxylase / phosphopantothenate---cysteine ligase: coaBC.
(4) Pantetheine 4'-phosphate <=> Dephospho-CoA. ATP + Pantetheine 4'-phosphate <=> Diphosphate + Dephospho-CoA (R03035, EC 2.7.7.3). Catalysed by pantetheine-phosphate adenylyltransferase: coaD (BSUA_01631).
(5) Dephospho-CoA <=> CoA. ATP + Dephospho-CoA <=> ADP + CoA (R00130, EC 2.7.1.24). Catalysed by dephospho-CoA kinase: coaE (BSUA_03094).

Biotin biosynthesis, pimeloyl-ACP/CoA => biotin (module M00123, complete in this genome)
(1) Pimeloyl-[acyl-carrier protein] <=> 8-Amino-7-oxononanoate. Pimeloyl-[acyl-carrier protein] + L-Alanine <=> 8-Amino-7-oxononanoate + Acyl-carrier protein + CO2 (R10124, EC 2.3.1.47). Catalysed by 8-amino-7-oxononanoate synthase: bioF (BSUA_03211).
(2) New starting compound: Pimeloyl-CoA <=> 8-Amino-7-oxononanoate. Pimeloyl-CoA + L-Alanine <=> 8-Amino-7-oxononanoate + CoA + CO2 (R03210, EC 2.3.1.47). Catalysed by 8-amino-7-oxononanoate synthase: bioF.
(3) 8-Amino-7-oxononanoate <=> 7,8-Diaminononanoate. Reaction R03231. No gene is listed for this step.
- Alternative to step 3: 8-Amino-7-oxononanoate <=> 7,8-Diaminononanoate. L-Lysine + 8-Amino-7-oxononanoate <=> L-2-Aminoadipate 6-semialdehyde + 7,8-Diaminononanoate (R10699, EC 2.6.1.105). Catalysed by lysine---8-amino-7-oxononanoate aminotransferase: bioK (BSUA_03212).
(4) 7,8-Diaminononanoate <=> Dethiobiotin. ATP + 7,8-Diaminononanoate + CO2 <=> ADP + Orthophosphate + Dethiobiotin (R03182, EC 6.3.3.3). Catalysed by dethiobiotin synthetase: bioD (BSUA_03210).
(5) Dethiobiotin <=> Biotin. Dethiobiotin + Sulfur donor + 2 S-Adenosyl-L-methionine + 2 e- + 2 H+ <=> Biotin + 2 L-Methionine + 2 5'-Deoxyadenosine (R01078, EC 2.8.1.6). Catalysed by biotin synthase: bioB (BSUA_03209).

Galacturonate degradation, bacteria, galacturonate => pyruvate + glyceraldehyde-3P (module M00631, complete in this genome)
(1) D-Galacturonate <=> D-Tagaturonate (R01983, EC 5.3.1.12). Catalysed by glucuronate isomerase: uxaC (BSUA_01339).
(2) D-Tagaturonate <=> D-Altronate. D-Altronate + NAD+ <=> D-Tagaturonate + NADH + H+ (R02555, EC 1.1.1.58). Catalysed by tagaturonate reductase: uxaB (BSUA_01347).
(3) D-Altronate <=> 2-Dehydro-3-deoxy-D-gluconate. D-Altronate <=> 2-Dehydro-3-deoxy-D-gluconate + H2O (R01540, EC 4.2.1.7). Catalysed by altronate hydrolase: uxaA (BSUA_01348).
(4) 2-Dehydro-3-deoxy-D-gluconate <=> 2-Dehydro-3-deoxy-6-phospho-D-gluconate. ATP + 2-Dehydro-3-deoxy-D-gluconate <=> ADP + 2-Dehydro-3-deoxy-6-phospho-D-gluconate (R01541, EC 2.7.1.45). Catalysed by 2-dehydro-3-deoxygluconokinase: kdgK (BSUA_02377).
(5) 2-Dehydro-3-deoxy-6-phospho-D-gluconate <=> Pyruvate + D-Glyceraldehyde 3-phosphate. 2-Dehydro-3-deoxy-6-phospho-D-gluconate <=> D-Glyceraldehyde 3-phosphate + Pyruvate (R05605, EC 4.1.2.14). Catalysed by 2-dehydro-3-deoxyphosphogluconate aldolase / (4S)-4-hydroxy-2-oxoglutarate aldolase: kdgA (BSUA_02376).

Glycogen biosynthesis, glucose-1P => glycogen/starch (module M00854, complete in this genome)
(1) D-Glucose 1-phosphate <=> UDP-glucose. UTP + D-Glucose 1-phosphate <=> Diphosphate + UDP-glucose (R00289, EC 2.7.7.9). Catalysed by UTP--glucose-1-phosphate uridylyltransferase: yngB (BSUA_01956), ytdA (BSUA_03275), gtaB (BSUA_03798), BSUA_03802.
(2) UDP-glucose <=> Amylose. UDP-glucose + Amylose <=> UDP + Amylose (R00292, EC 2.4.1.11). Catalysed by glycogen synthase: yqgM (BSUA_02668).
(3) From the substrate of step 1: D-Glucose 1-phosphate <=> ADP-glucose. ATP + D-Glucose 1-phosphate <=> Diphosphate + ADP-glucose (R00948, EC 2.7.7.27). Catalysed by glucose-1-phosphate adenylyltransferase: glgD (BSUA_03286), glgC (BSUA_03287).
(4) ADP-glucose <=> Amylose. ADP-glucose + Amylose <=> ADP + Amylose (R02421, EC 2.4.1.21). Catalysed by starch synthase: glgA (BSUA_03285).
(5) Amylose <=> Starch (R02110, EC 2.4.1.18). Catalysed by 1,4-alpha-glucan branching enzyme: glgB (BSUA_03288).

Molybdenum cofactor biosynthesis, GTP => molybdenum cofactor (module M00880, complete in this genome)
(1) GTP <=> (8S)-3',8-Cyclo-7,8-dihydroguanosine 5'-triphosphate. GTP + S-Adenosyl-L-methionine + Reduced acceptor <=> (8S)-3',8-Cyclo-7,8-dihydroguanosine 5'-triphosphate + 5'-Deoxyadenosine + L-Methionine + Acceptor (R09394, EC 4.1.99.22). Catalysed by GTP 3',8-cyclase: moaA (BSUA_03905).
(2) (8S)-3',8-Cyclo-7,8-dihydroguanosine 5'-triphosphate <=> Precursor Z. (8S)-3',8-Cyclo-7,8-dihydroguanosine 5'-triphosphate + H2O <=> Precursor Z + Diphosphate (R11372, EC 4.6.1.17). Catalysed by cyclic pyranopterin monophosphate synthase: moaC (BSUA_00662).
(3) Precursor Z <=> Molybdopterin. Precursor Z + 2 Thiocarboxy-[sulfur-carrier protein] <=> Molybdopterin + 2 Sulfur-carrier protein (R09395, EC 2.8.1.12). Catalysed by molybdopterin synthase catalytic subunit: moaE (BSUA_01557).
(4) Molybdopterin <=> Adenylated molybdopterin. ATP + Molybdopterin <=> Diphosphate + Adenylated molybdopterin (R09726, EC 2.7.7.75). Catalysed by molybdopterin adenylyltransferase: moaB (BSUA_03136).
(5) Adenylated molybdopterin <=> Molybdoenzyme molybdenum cofactor. Adenylated molybdopterin + Molybdate <=> Molybdoenzyme molybdenum cofactor + AMP + H2O (R09735, EC 2.10.1.1). Catalysed by molybdopterin molybdotransferase: moeA (BSUA_01555).

Adenine ribonucleotide biosynthesis, IMP => ADP,ATP (module M00049, complete in this genome)
(1) IMP <=> N6-(1,2-Dicarboxyethyl)-AMP. GTP + IMP + L-Aspartate <=> GDP + Orthophosphate + N6-(1,2-Dicarboxyethyl)-AMP (R01135, EC 6.3.4.4). Catalysed by adenylosuccinate synthase: purA (BSUA_04293).
(2) N6-(1,2-Dicarboxyethyl)-AMP <=> AMP. N6-(1,2-Dicarboxyethyl)-AMP <=> Fumarate + AMP (R01083, EC 4.3.2.2). Catalysed by adenylosuccinate lyase: purB.
(3) AMP <=> ADP. ATP + AMP <=> 2 ADP (R00127, EC 2.7.4.3). Catalysed by adenylate kinase: adk (BSUA_00165).
(4) ADP <=> ATP. ATP + NDP <=> ADP + Nucleoside triphosphate (R00331, EC 2.7.4.6). Catalysed by nucleoside-diphosphate kinase: ndk.

Polyamine biosynthesis, arginine => agmatine => putrescine => spermidine (module M00133, complete in this genome)
(1) L-Arginine <=> Agmatine. L-Arginine <=> Agmatine + CO2 (R00566, EC 4.1.1.19). Catalysed by arginine decarboxylase: speA (BSUA_01592).
(2) Agmatine <=> Putrescine. Agmatine + H2O <=> Putrescine + Urea (R01157, EC 3.5.3.11). Catalysed by agmatinase: speB (BSUA_03984).
(3) New starting compound: S-Adenosyl-L-methionine <=> S-Adenosylmethioninamine. Reaction R00178 (speD), as in step 2 of module M00034.
(4) S-Adenosylmethioninamine + Putrescine <=> Spermidine. Reaction R01920 (speE), as in step 3 of module M00034.

Formaldehyde assimilation, ribulose monophosphate pathway (module M00345, complete in this genome)
(1) D-Ribulose 5-phosphate + Formaldehyde <=> D-arabino-Hex-3-ulose 6-phosphate (R05338, EC 4.1.2.43). Catalysed by 3-hexulose-6-phosphate synthase: hxlA (BSUA_00396).
(2) D-arabino-Hex-3-ulose 6-phosphate <=> D-Fructose 6-phosphate (R05339, EC 5.3.1.27). Catalysed by 6-phospho-3-hexuloisomerase: hxlB (BSUA_00395).
(3) D-Fructose 6-phosphate <=> D-Fructose 1,6-bisphosphate. Reaction R00756 (pfkA), as in step 3 of module M00001.
(4) D-Fructose 1,6-bisphosphate <=> D-Glyceraldehyde 3-phosphate. Reaction R01068 (fbaA), as in step 4 of module M00001.

Histidine degradation, histidine => N-formiminoglutamate => glutamate (module M00045, complete in this genome)
(1) L-Histidine <=> Urocanate. L-Histidine <=> Urocanate + Ammonia (R01168, EC 4.3.1.3). Catalysed by histidine ammonia-lyase: hutH (BSUA_04177).
(2) Urocanate <=> 4-Imidazolone-5-propanoate. 4-Imidazolone-5-propanoate <=> Urocanate + H2O (R02914, EC 4.2.1.49). Catalysed by urocanate hydratase: hutU (BSUA_04178).
(3) 4-Imidazolone-5-propanoate <=> N-Formimino-L-glutamate. 4-Imidazolone-5-propanoate + H2O <=> N-Formimino-L-glutamate (R02288, EC 3.5.2.7). Catalysed by imidazolonepropionase: hutI (BSUA_04179).
(4) N-Formimino-L-glutamate <=> N-Formyl-L-glutamate. Reaction R02286. No gene is listed for this step.
(5) N-Formyl-L-glutamate <=> L-Glutamate. Reaction R00525. No gene is listed for this step.
- Alternative to steps 4-5: N-Formimino-L-glutamate <=> L-Glutamate. N-Formimino-L-glutamate + H2O <=> L-Glutamate + Formamide (R02285, EC 3.5.3.8). Catalysed by formiminoglutamase: hutG (BSUA_04180).

Assimilatory sulfate reduction, sulfate => H2S (module M00176, complete in this genome)
(1) Sulfate <=> Adenylyl sulfate. ATP + Sulfate <=> Diphosphate + Adenylyl sulfate (R00529, EC 2.7.7.4). Catalysed by sulfate adenylyltransferase: yitA (BSUA_01189), sat (BSUA_01690).
(2) Adenylyl sulfate <=> 3'-Phosphoadenylyl sulfate. ATP + Adenylyl sulfate <=> ADP + 3'-Phosphoadenylyl sulfate (R00509, EC 2.7.1.25). Catalysed by adenylylsulfate kinase: yisZ (BSUA_01188), cysC (BSUA_01691).
(3) 3'-Phosphoadenylyl sulfate <=> Sulfite. Thioredoxin + 3'-Phosphoadenylyl sulfate <=> Thioredoxin disulfide + Sulfite + Adenosine 3',5'-bisphosphate (R02021, EC 1.8.4.8). Catalysed by phosphoadenosine phosphosulfate reductase: yitB (BSUA_01190), cysH (BSUA_01688).
(4) Sulfite <=> Hydrogen sulfide. Hydrogen sulfide + 3 NADP+ + 3 H2O <=> Sulfite + 3 NADPH + 3 H+ (R00858, EC 1.8.1.2). Catalysed by sulfite reductase (NADPH) flavoprotein alpha-component: cysJ (BSUA_03572); sulfite reductase (NADPH) hemoprotein beta-component: cysI (BSUA_03571).

Betaine biosynthesis, choline => betaine (module M00555, complete in this genome)
(1) Choline <=> Betaine aldehyde. Choline + NAD+ <=> Betaine aldehyde + NADH + H+ (R08557, EC 1.1.1.1). Catalysed by choline dehydrogenase: gbsB (BSUA_03319). Alternatively: Choline + NADP+ <=> Betaine aldehyde + NADPH + H+ (R08558, EC 1.1.1.1). Catalysed by choline dehydrogenase: gbsB.
(2) Betaine aldehyde <=> Betaine. Betaine aldehyde + NAD+ + H2O <=> Betaine + NADH + 2 H+ (R02565, EC 1.2.1.8). Catalysed by betaine-aldehyde dehydrogenase: gbsA (BSUA_03320). Alternatively: Betaine aldehyde + NADP+ + H2O <=> Betaine + NADPH + 2 H+ (R02566, EC 1.2.1.8). Catalysed by betaine-aldehyde dehydrogenase: gbsA.

Glycine cleavage system (module M00621, complete in this genome)
(1) Glycine + Lipoylprotein <=> [Protein]-S8-aminomethyldihydrolipoyllysine + CO2 (R03425, EC 1.4.4.2). Catalysed by glycine cleavage system P protein (glycine dehydrogenase) subunit 1: gcvPA (BSUA_02631); glycine cleavage system P protein (glycine dehydrogenase) subunit 2: gcvPB (BSUA_02630).
(2) [Protein]-S8-aminomethyldihydrolipoyllysine + Tetrahydrofolate <=> Dihydrolipoylprotein + 5,10-Methylenetetrahydrofolate + Ammonia (R04125, EC 2.1.2.10). Catalysed by glycine cleavage system T protein (aminomethyltransferase): gcvT (BSUA_02632).
(3) Dihydrolipoylprotein <=> Lipoylprotein. Dihydrolipoylprotein + NAD+ <=> Lipoylprotein + NADH + H+ (R03815, EC 1.8.1.4). Catalysed by dihydrolipoyl dehydrogenase: acoL, pdhD, lpdV.
(4) From the substrate of step 2: Glycine + Tetrahydrofolate <=> Ammonia + 5,10-Methylenetetrahydrofolate. Glycine + Tetrahydrofolate + NAD+ <=> 5,10-Methylenetetrahydrofolate + Ammonia + CO2 + NADH + H+ (R01221, EC 1.4.1.27). Catalysed by glycine cleavage system P protein (glycine dehydrogenase) subunit 1: gcvPA; glycine cleavage system P protein (glycine dehydrogenase) subunit 2: gcvPB; dihydrolipoyl dehydrogenase: acoL, pdhD, lpdV; glycine cleavage system T protein (aminomethyltransferase): gcvT; glycine cleavage system H protein: yusH (BSUA_03501).

Galactose degradation, Leloir pathway, galactose => alpha-D-glucose-1P (module M00632, complete in this genome)
(1) D-Galactose <=> alpha-D-Galactose (R10619, EC 5.1.3.3). Catalysed by aldose 1-epimerase: galM (BSUA_01974).
(2) alpha-D-Galactose <=> alpha-D-Galactose 1-phosphate. ATP + alpha-D-Galactose <=> ADP + alpha-D-Galactose 1-phosphate (R01092, EC 2.7.1.6). Catalysed by galactokinase: galK (BSUA_04056).
(3) alpha-D-Galactose 1-phosphate + UDP-glucose <=> UDP-alpha-D-galactose + D-Glucose 1-phosphate. UDP-glucose + alpha-D-Galactose 1-phosphate <=> D-Glucose 1-phosphate + UDP-alpha-D-galactose (R00955, EC 2.7.7.12). Catalysed by UDPglucose--hexose-1-phosphate uridylyltransferase: galT (BSUA_04055).
(4) UDP-alpha-D-galactose <=> UDP-glucose. UDP-glucose <=> UDP-alpha-D-galactose (R00291, EC 5.1.3.2). Catalysed by UDP-glucose 4-epimerase: galE (BSUA_04125).

Leucine biosynthesis, 2-oxoisovalerate => 2-oxoisocaproate (module M00432, complete in this genome)
(1) 3-Methyl-2-oxobutanoic acid + Acetyl-CoA <=> alpha-Isopropylmalate. alpha-Isopropylmalate + CoA <=> Acetyl-CoA + 3-Methyl-2-oxobutanoic acid + H2O (R01213, EC 2.3.3.13). Catalysed by 2-isopropylmalate synthase: leuA (BSUA_03015).
(2) alpha-Isopropylmalate => (2R,3S)-3-Isopropylmalate. alpha-Isopropylmalate <=> 2-Isopropylmaleate + H2O (R03968, EC 4.2.1.33). Catalysed by 3-isopropylmalate/(R)-2-methylmalate dehydratase large subunit: leuC (BSUA_03013); 3-isopropylmalate/(R)-2-methylmalate dehydratase small subunit: leuD (BSUA_03012). Then: (2R,3S)-3-Isopropylmalate <=> 2-Isopropylmaleate + H2O (R04001, EC 4.2.1.33). Catalysed by 3-isopropylmalate/(R)-2-methylmalate dehydratase large subunit: leuC; 3-isopropylmalate/(R)-2-methylmalate dehydratase small subunit: leuD.
(3) (2R,3S)-3-Isopropylmalate <=> 4-Methyl-2-oxopentanoate. (2R,3S)-3-Isopropylmalate + NAD+ <=> (2S)-2-Isopropyl-3-oxosuccinate + NADH + H+ (R04426, EC 1.1.1.85). Catalysed by 3-isopropylmalate dehydrogenase: leuB (BSUA_03014). Then: 4-Methyl-2-oxopentanoate + CO2 <=> (2S)-2-Isopropyl-3-oxosuccinate (R01652). Non-enzymatic.

Fatty acid biosynthesis, initiation (module M00082, complete in this genome)
(1) Acetyl-CoA <=> Malonyl-CoA. ATP + Acetyl-CoA + HCO3- <=> ADP + Orthophosphate + Malonyl-CoA (R00742, EC 6.4.1.2). Catalysed by acetyl-CoA carboxylase, biotin carboxylase subunit: yngHA (BSUA_01963), accC (BSUA_02609); acetyl-CoA carboxylase carboxyl transferase subunit alpha: accA (BSUA_03108); acetyl-CoA carboxylase carboxyl transferase subunit beta: accD (BSUA_03109); acetyl-CoA carboxylase biotin carboxyl carrier protein: yngHB (BSUA_01962), accB (BSUA_02610).
(2) Malonyl-CoA <=> Malonyl-[acyl-carrier protein]. Malonyl-CoA + Acyl-carrier protein <=> CoA + Malonyl-[acyl-carrier protein] (R01626, EC 2.3.1.39). Catalysed by [acyl-carrier-protein] S-malonyltransferase: fabD (BSUA_01721).
(3) From the substrate of step 1: Acetyl-CoA <=> Acetyl-[acyl-carrier protein]. Reaction R01624. No gene is listed for this step.
(4) Acetyl-[acyl-carrier protein] + Malonyl-[acyl-carrier protein] <=> Acetoacetyl-[acp]. Reaction R04355 (fabF), as in step 1 of module M00083.
- Alternative to steps 3-4: Acetyl-CoA + Malonyl-[acyl-carrier protein] <=> Acetoacetyl-[acp]. Acetyl-CoA + Malonyl-[acyl-carrier protein] <=> Acetoacetyl-[acp] + CoA + CO2 (R10707, EC 2.3.1.180). Catalysed by 3-oxoacyl-[acyl-carrier-protein] synthase III: fabHB (BSUA_01114), fabHA (BSUA_01232).

dTDP-L-Rha biosynthesis, Glc-1P => dTDP-L-Rha (module M00793, complete in this genome)
(1) D-Glucose 1-phosphate <=> dTDP-glucose. dTTP + D-Glucose 1-phosphate <=> Diphosphate + dTDP-glucose (R02328, EC 2.7.7.24). Catalysed by glucose-1-phosphate thymidylyltransferase: spsI (BSUA_04020).
(2) dTDP-glucose <=> dTDP-4-oxo-6-deoxy-D-glucose. dTDP-glucose <=> dTDP-4-oxo-6-deoxy-D-glucose + H2O (R06513, EC 4.2.1.46). Catalysed by dTDP-glucose 4,6-dehydratase: spsJ (BSUA_04019).
(3) dTDP-4-oxo-6-deoxy-D-glucose <=> dTDP-4-dehydro-beta-L-rhamnose (R06514, EC 5.1.3.13). Catalysed by dTDP-4-dehydrorhamnose 3,5-epimerase: spsL (BSUA_04017).
(4) dTDP-4-dehydro-beta-L-rhamnose <=> dTDP-L-rhamnose. dTDP-L-rhamnose + NADP+ <=> dTDP-4-dehydro-beta-L-rhamnose + NADPH + H+ (R02777, EC 1.1.1.133). Catalysed by dTDP-4-dehydrorhamnose reductase: spsK (BSUA_04018).

Proline metabolism (module M00972, complete in this genome)
(1) L-Ornithine <=> L-Glutamate 5-semialdehyde. L-Ornithine + 2-Oxoglutarate <=> L-Glutamate 5-semialdehyde + L-Glutamate (R00667, EC 2.6.1.13). Catalysed by ornithine--oxo-acid transaminase: rocD (BSUA_04281).
(2) L-Glutamate 5-semialdehyde <=> (S)-1-Pyrroline-5-carboxylate. L-Glutamate 5-semialdehyde <=> (S)-1-Pyrroline-5-carboxylate + H2O (R03314). Non-enzymatic.
(3) (S)-1-Pyrroline-5-carboxylate <=> L-Proline. L-Proline + NAD+ <=> (S)-1-Pyrroline-5-carboxylate + NADH + H+ (R01248, EC 1.5.1.2). Catalysed by pyrroline-5-carboxylate reductase: proG (BSUA_01408), proH (BSUA_01987), proI (BSUA_02553). Alternatively: L-Proline + NADP+ <=> (S)-1-Pyrroline-5-carboxylate + NADPH + H+ (R01251, EC 1.5.1.2). Catalysed by pyrroline-5-carboxylate reductase: proG, proH, proI.
